A KEGG organism pathway
Organism: Staphylococcus aureus subsp. aureus USA300_TCH1516 (CA-MRSA) (Prokaryotes > Bacteria > Bacilli > Staphylococcus)
Genes are placed on KEGG's reference pathway by orthology. The organism may not use every step.

[Reactions]
- 3-Hydroxyanthranilate => Cinnavalininate. 2 3-Hydroxyanthranilate + 4 Oxygen <=> Cinnavalininate + 2 Superoxide + 2 Hydrogen peroxide + 2 H+ (R02670, EC 1.11.1.6). Catalysed by catalase: katA (USA300HOU_1277).
- Indole-3-acetaldehyde => Indole-3-acetate. Indole-3-acetaldehyde + NAD+ + H2O <=> Indole-3-acetate + NADH + H+ (R02678, EC 1.2.1.3). Catalysed by aldehyde dehydrogenase (NAD+): aldH2 (USA300HOU_0181), aldA (USA300HOU_2110).
- 2-Oxoadipate => Glutaryl-CoA. 2-Oxoadipate + CoA + NAD+ <=> Glutaryl-CoA + CO2 + NADH + H+ (R01933, EC 1.2.1.-). Catalysed by dihydrolipoyl dehydrogenase: pdhD (USA300HOU_1039), lpdA (USA300HOU_1520); 2-oxoglutarate dehydrogenase E2 component (dihydrolipoamide succinyltransferase): odhB (USA300HOU_1347).
- Glutaryl-CoA => Crotonoyl-CoA. Glutaryl-CoA + Electron-transferring flavoprotein <=> Crotonoyl-CoA + Reduced electron-transferring flavoprotein + CO2 (R02488, EC 1.3.8.6). Catalysed by glutaryl-CoA dehydrogenase: USA300HOU_0242.
- Acetoacetyl-CoA => Acetyl-CoA. 2 Acetyl-CoA <=> CoA + Acetoacetyl-CoA (R00238, EC 2.3.1.9). Catalysed by acetyl-CoA C-acetyltransferase: USA300HOU_0375, vraB (USA300HOU_0569).
- 5-Hydroxyindoleacetaldehyde => 5-Hydroxyindoleacetate. 5-Hydroxyindoleacetaldehyde + NAD+ + H2O <=> 5-Hydroxyindoleacetate + H+ + NADH (R04903, EC 1.2.1.3). Catalysed by aldehyde dehydrogenase (NAD+): aldH2, aldA.

The pathway described above: Tryptophan metabolism - Staphylococcus aureus subsp. aureus USA300_TCH1516 (CA-MRSA)
KEGG pathway sax00380
Class: Metabolism > Amino acid metabolism
